# Peptidoglycan biosynthesis - Staphylococcus aureus subsp. aureus ST228/18583 (MRSA)
KEGG pathway sauy00550
Organism: Staphylococcus aureus subsp. aureus ST228/18583 (MRSA) (Prokaryotes > Bacteria > Bacilli > Staphylococcus)
Projected from a reference pathway through KEGG orthologs, so not all of it need apply to this organism.
Class: Metabolism > Glycan biosynthesis and metabolism

[Reactions]
* UDP-N-acetyl-alpha-D-glucosamine => UDP-N-acetyl-3-(1-carboxyvinyl)-D-glucosamine. Phosphoenolpyruvate + UDP-N-acetyl-alpha-D-glucosamine <=> UDP-N-acetyl-3-(1-carboxyvinyl)-D-glucosamine + Orthophosphate (R00660, EC 2.5.1.7). Catalysed by UDP-N-acetylglucosamine 1-carboxyvinyltransferase: murA1 (SAI8T7_1015450), murA2 (SAI8T7_1015630).
* UDP-N-acetyl-3-(1-carboxyvinyl)-D-glucosamine => UDP-N-acetylmuramate. UDP-N-acetylmuramate + NAD+ <=> UDP-N-acetyl-3-(1-carboxyvinyl)-D-glucosamine + NADH + H+ (R03191, EC 1.3.1.98). Catalysed by UDP-N-acetylmuramate dehydrogenase: murB (SAI8T7_1005740).
* UDP-N-acetylmuramate => UDP-N-acetylmuramoyl-L-alanine. ATP + UDP-N-acetylmuramate + L-Alanine <=> ADP + Orthophosphate + UDP-N-acetylmuramoyl-L-alanine (R03193, EC 6.3.2.8). Catalysed by UDP-N-acetylmuramate--alanine ligase: murC (SAI8T7_1012780).
* UDP-N-acetylmuramoyl-L-alanine => UDP-N-acetylmuramoyl-L-alanyl-D-glutamate. ATP + UDP-N-acetylmuramoyl-L-alanine + D-Glutamate <=> ADP + Orthophosphate + UDP-N-acetylmuramoyl-L-alanyl-D-glutamate (R02783, EC 6.3.2.9). Catalysed by UDP-N-acetylmuramoylalanine--D-glutamate ligase: murD (SAI8T7_1008400).
* UDP-N-acetylmuramoyl-L-alanyl-D-glutamate => UDP-N-acetylmuramoyl-L-alanyl-gamma-D-glutamyl-L-lysine. ATP + UDP-N-acetylmuramoyl-L-alanyl-D-glutamate + L-Lysine <=> ADP + Orthophosphate + UDP-N-acetylmuramoyl-L-alanyl-gamma-D-glutamyl-L-lysine (R02786, EC 6.3.2.7). Catalysed by UDP-N-acetylmuramoyl-L-alanyl-D-glutamate-L-lysine ligase: murE (SAI8T7_1007210).
* UDP-N-acetylmuramoyl-L-alanyl-gamma-D-glutamyl-L-lysine + D-Alanyl-D-alanine => UDPMurNAc(oyl-L-Ala-D-gamma-Glu-L-Lys-D-Ala-D-Ala). ATP + UDP-N-acetylmuramoyl-L-alanyl-gamma-D-glutamyl-L-lysine + D-Alanyl-D-alanine <=> ADP + Orthophosphate + UDPMurNAc(oyl-L-Ala-D-gamma-Glu-L-Lys-D-Ala-D-Ala) (R04573, EC 6.3.2.10). Catalysed by UDP-N-acetylmuramoyl-tripeptide--D-alanyl-D-alanine ligase: SAI8T7_1000420, murF (SAI8T7_1015330).
* UDPMurNAc(oyl-L-Ala-D-gamma-Glu-L-Lys-D-Ala-D-Ala) + di-trans,poly-cis-Undecaprenyl phosphate => MurAc(oyl-L-Ala-D-gamma-Glu-L-Lys-D-Ala-D-Ala)-diphospho-undecaprenol. UDPMurNAc(oyl-L-Ala-D-gamma-Glu-L-Lys-D-Ala-D-Ala) + di-trans,poly-cis-Undecaprenyl phosphate <=> UMP + MurAc(oyl-L-Ala-D-gamma-Glu-L-Lys-D-Ala-D-Ala)-diphospho-undecaprenol (R05629, EC 2.7.8.13). Catalysed by phospho-N-acetylmuramoyl-pentapeptide-transferase: mraY (SAI8T7_1008390).
* MurAc(oyl-L-Ala-D-gamma-Glu-L-Lys-D-Ala-D-Ala)-diphospho-undecaprenol => Undecaprenyl-diphospho-N-acetylmuramoyl-(N-acetylglucosamine)-L-alanyl-gamma-D-glutamyl-L-lysyl-D-alanyl-D-alanine. MurAc(oyl-L-Ala-D-gamma-Glu-L-Lys-D-Ala-D-Ala)-diphospho-undecaprenol + UDP-N-acetyl-alpha-D-glucosamine <=> Undecaprenyl-diphospho-N-acetylmuramoyl-(N-acetylglucosamine)-L-alanyl-gamma-D-glutamyl-L-lysyl-D-alanyl-D-alanine + UDP (R05662, EC 2.4.1.227). Catalysed by UDP-N-acetylglucosamine--N-acetylmuramyl-(pentapeptide) pyrophosphoryl-undecaprenol N-acetylglucosamine transferase: murG (SAI8T7_1010260).
* Undecaprenyl-diphospho-N-acetylmuramoyl-(N-acetylglucosamine)-L-alanyl-gamma-D-glutamyl-L-lysyl-D-alanyl-D-alanine => Undecaprenyl-diphospho-N-acetylmuramoyl-(N-acetylglucosamine)-L-alanyl-D-isoglutaminyl-L-lysyl-D-alanyl-D-alanine. ATP + Undecaprenyl-diphospho-N-acetylmuramoyl-(N-acetylglucosamine)-L-alanyl-gamma-D-glutamyl-L-lysyl-D-alanyl-D-alanine + Ammonia <=> ADP + Orthophosphate + Undecaprenyl-diphospho-N-acetylmuramoyl-(N-acetylglucosamine)-L-alanyl-D-isoglutaminyl-L-lysyl-D-alanyl-D-alanine (R05030, EC 6.3.5.13). Catalysed by lipid II isoglutaminyl synthase (glutamine-hydrolysing): SAI8T7_1014310; lipid II isoglutaminyl synthase (glutamine-hydrolysing): SAI8T7_1014320.
* Undecaprenyl-diphospho-N-acetylmuramoyl-(N-acetylglucosamine)-L-alanyl-D-isoglutaminyl-L-lysyl-D-alanyl-D-alanine => Undecaprenyl-diphospho-N-acetylmuramoyl-(N-acetylglucosamine)-L-alanyl-D-isoglutaminyl-L-lysyl-(glycyl)-D-alanyl-D-alanine. Glycyl-tRNA(Gly) + Undecaprenyl-diphospho-N-acetylmuramoyl-(N-acetylglucosamine)-L-alanyl-D-isoglutaminyl-L-lysyl-D-alanyl-D-alanine <=> tRNA(Gly) + Undecaprenyl-diphospho-N-acetylmuramoyl-(N-acetylglucosamine)-L-alanyl-D-isoglutaminyl-L-lysyl-(glycyl)-D-alanyl-D-alanine (R08776, EC 2.3.2.16). Catalysed by peptidoglycan pentaglycine glycine transferase (the first glycine): femX (SAI8T7_1016680).
* Undecaprenyl-diphospho-N-acetylmuramoyl-(N-acetylglucosamine)-L-alanyl-D-isoglutaminyl-L-lysyl-(glycyl)-D-alanyl-D-alanine => Undecaprenyl-diphospho-N-acetylmuramoyl-(N-acetylglucosamine)-L-alanyl-D-isoglutaminyl-L-lysyl-(glycyl)3-D-alanyl-D-alanine. 2 Glycyl-tRNA(Gly) + Undecaprenyl-diphospho-N-acetylmuramoyl-(N-acetylglucosamine)-L-alanyl-D-isoglutaminyl-L-lysyl-(glycyl)-D-alanyl-D-alanine <=> 2 tRNA(Gly) + Undecaprenyl-diphospho-N-acetylmuramoyl-(N-acetylglucosamine)-L-alanyl-D-isoglutaminyl-L-lysyl-(glycyl)3-D-alanyl-D-alanine (R08777, EC 2.3.2.17). Catalysed by peptidoglycan pentaglycine glycine transferase (the second and third glycine): SAI8T7_1009900.
* Undecaprenyl-diphospho-N-acetylmuramoyl-(N-acetylglucosamine)-L-alanyl-D-isoglutaminyl-L-lysyl-(glycyl)3-D-alanyl-D-alanine => Undecaprenyl-diphospho-N-acetylmuramoyl-(N-acetylglucosamine)-L-alanyl-D-isoglutaminyl-L-lysyl-(glycyl)5-D-alanyl-D-alanine. 2 Glycyl-tRNA(Gly) + Undecaprenyl-diphospho-N-acetylmuramoyl-(N-acetylglucosamine)-L-alanyl-D-isoglutaminyl-L-lysyl-(glycyl)3-D-alanyl-D-alanine <=> 2 tRNA(Gly) + Undecaprenyl-diphospho-N-acetylmuramoyl-(N-acetylglucosamine)-L-alanyl-D-isoglutaminyl-L-lysyl-(glycyl)5-D-alanyl-D-alanine (R08778, EC 2.3.2.18). Catalysed by peptidoglycan pentaglycine glycine transferase (the fourth and fifth glycine): femB (SAI8T7_1009910).
* UDP-N-acetylmuramoyl-L-alanyl-gamma-D-glutamyl-meso-2,6-diaminopimelate + D-Alanyl-D-alanine => UDP-N-acetylmuramoyl-L-alanyl-D-glutamyl-6-carboxy-L-lysyl-D-alanyl-D-alanine. ATP + UDP-N-acetylmuramoyl-L-alanyl-gamma-D-glutamyl-meso-2,6-diaminopimelate + D-Alanyl-D-alanine <=> ADP + Orthophosphate + UDP-N-acetylmuramoyl-L-alanyl-D-glutamyl-6-carboxy-L-lysyl-D-alanyl-D-alanine (R04617, EC 6.3.2.10). Catalysed by UDP-N-acetylmuramoyl-tripeptide--D-alanyl-D-alanine ligase: SAI8T7_1000420, murF.
* UDP-N-acetylmuramoyl-L-alanyl-D-glutamyl-6-carboxy-L-lysyl-D-alanyl-D-alanine + di-trans,poly-cis-Undecaprenyl phosphate => Undecaprenyl-diphospho-N-acetylmuramoyl-L-alanyl-D-glutamyl-meso-2,6-diaminopimeloyl-D-alanyl-D-alanine. UDP-N-acetylmuramoyl-L-alanyl-D-glutamyl-6-carboxy-L-lysyl-D-alanyl-D-alanine + di-trans,poly-cis-Undecaprenyl phosphate <=> UMP + Undecaprenyl-diphospho-N-acetylmuramoyl-L-alanyl-D-glutamyl-meso-2,6-diaminopimeloyl-D-alanyl-D-alanine (R05630, EC 2.7.8.13). Catalysed by phospho-N-acetylmuramoyl-pentapeptide-transferase: mraY.
* Undecaprenyl-diphospho-N-acetylmuramoyl-L-alanyl-D-glutamyl-meso-2,6-diaminopimeloyl-D-alanyl-D-alanine => Undecaprenyl-diphospho-N-acetylmuramoyl-(N-acetylglucosamine)-L-alanyl-D-glutamyl-meso-2,6-diaminopimeloyl-D-alanyl-D-alanine. Undecaprenyl-diphospho-N-acetylmuramoyl-L-alanyl-D-glutamyl-meso-2,6-diaminopimeloyl-D-alanyl-D-alanine + UDP-N-acetyl-alpha-D-glucosamine <=> Undecaprenyl-diphospho-N-acetylmuramoyl-(N-acetylglucosamine)-L-alanyl-D-glutamyl-meso-2,6-diaminopimeloyl-D-alanyl-D-alanine + UDP (R05032, EC 2.4.1.227). Catalysed by UDP-N-acetylglucosamine--N-acetylmuramyl-(pentapeptide) pyrophosphoryl-undecaprenol N-acetylglucosamine transferase: murG.
* UDP-N-acetyl-3-(1-carboxyvinyl)-D-glucosamine => UDP-N-acetylmuramate. UDP-N-acetylmuramate + NADP+ <=> UDP-N-acetyl-3-(1-carboxyvinyl)-D-glucosamine + NADPH + H+ (R03192, EC 1.3.1.98). Catalysed by UDP-N-acetylmuramate dehydrogenase: murB.
* D-Alanine <=> D-Alanyl-D-alanine. ATP + 2 D-Alanine <=> ADP + Orthophosphate + D-Alanyl-D-alanine (R01150, EC 6.3.2.4). Catalysed by D-alanine-D-alanine ligase: ddl (SAI8T7_1015340).
* trans,trans-Farnesyl diphosphate => di-trans,poly-cis-Undecaprenyl diphosphate. trans,trans-Farnesyl diphosphate + 8 Isopentenyl diphosphate <=> di-trans,poly-cis-Undecaprenyl diphosphate + 8 Diphosphate (R06447, EC 2.5.1.31). Catalysed by undecaprenyl diphosphate synthase: uppS (SAI8T7_1009040).
* di-trans,poly-cis-Undecaprenyl diphosphate => di-trans,poly-cis-Undecaprenyl phosphate. di-trans,poly-cis-Undecaprenyl diphosphate + H2O <=> di-trans,poly-cis-Undecaprenyl phosphate + Orthophosphate (R05627, EC 3.6.1.27). Catalysed by undecaprenyl-diphosphatase: uppP (SAI8T7_1005300).

[Other genes on the map]
* pbp2 (SAI8T7_1010470): Penicillin-binding protein 2 [K05366; EC 2.4.99.28, 3.4.16.4]
* SAI8T7_1007920: Cell division protein,FtsW/RodA/SpoVE family protein [K03588; EC 2.4.99.28]
* SAI8T7_1015350: Rod shape determining protein RodA [K05837; EC 2.4.99.28]
* pbp4 (SAI8T7_1004960): Penicillin binding protein 4 [K07258; EC 3.4.16.4]
* sgtA (SAI8T7_1012680): Probable transglycosylase [K12551; EC 2.4.99.28]
* SAI8T7_1014180: Putative Monofunctional biosynthetic peptidoglycan transglycosylase [K04478; EC 2.4.99.28]
* pbpA (SAI8T7_1008380): Penicillin-binding protein 1 [K12552; EC 3.4.-.-]
* pbp3 (SAI8T7_1011260): Penicillin-binding protein 3 [K12553; EC 3.4.-.-]
* mecA (SAI8T7_1000270): Penicillin binding protein 2 prime [K02545; EC 3.4.16.4]
